One subsystem of AGORA2 Salmonella enterica subsp enterica serovar Enteritidis str CDC 2010K 1810, a genome-scale metabolic model of Salmonella enterica subsp enterica serovar Enteritidis str CDC 2010K 1810, version 2.01: 31 reactions and 33 genes.

- 2 isobutyryl-CoA(4-) + O2 → 2 2-Methylprop-2-enoyl-CoA + 2 H2O in the cytosol. acyl-CoA dehydrogenase (Isobutiryl-CoA) (EC 1.3.8.1), encoded by SEEE1810_RS31635.
- FAD + isobutyryl-CoA(4-) ⇌ 2-Methylprop-2-enoyl-CoA + FADH2 in the cytosol. 2-Methylpropanoyl-coa[c]:(acceptor) 2,3-oxidoreductase (EC 1.3.8.1, 1.3.8.7, 1.3.99.12), encoded by SEEE1810_RS33670.
- (R)-2,3-Dihydroxy-3-methylbutanoate → 3-methyl-2-oxobutanoate + H2O in the cytosol. dihydroxy-acid dehydratase (2,3-dihydroxy-3-methylbutanoate) (EC 4.2.1.9), encoded by 882879.3.171.peg or 882879.3.338.peg.
- 3-Carboxy-3-hydroxy-4-methylpentanoate + CoA + H+ ⇌ 3-methyl-2-oxobutanoate + Acetyl-CoA + H2O in the cytosol. 3-methyl-2-oxobutanoate synthase (EC 2.3.3.13, 4.1.3.12), encoded by 882879.3.622.peg.
- 2-Oxoglutarate + L-valine ⇌ 3-methyl-2-oxobutanoate + L-glutamate in the cytosol. Valine Transaminase (EC 2.6.1.42, 2.6.1.6), encoded by 882879.3.172_18.peg.
- Pyruvate + L-valine ⇌ 3-methyl-2-oxobutanoate + L-alanine in the cytosol. Valine-pyruvate aminotransferase, reversible (EC 2.6.1.66), encoded by 882879.3.487.peg.
- 2-Oxoglutarate + L-isoleucine ⇌ 3-methyl-2-oxopentanoate + L-glutamate in the cytosol. Isoleucine Transaminase (EC 2.6.1.42), encoded by 882879.3.172_18.peg.
- 3-methyl-2-oxopentanoate + CoA + NAD+ → 2-methylbutanoyl-CoA(4-) + CO2 + NADH in the cytosol. 2-oxoisovalerate dehydrogenase (acylating; 3-methyl-2-oxopentanoate) (EC 1.2.1.25), no gene assigned.
- 2-methylbutanoyl-CoA(4-) + FAD ⇌ 2-methylcrotonoyl-CoA(4-) + FADH2 in the cytosol. (S)-2-methylbutanoyl-coa[c]:acceptor 2,3-oxidoreductase (EC 1.3.8.1, 1.3.8.7, 1.3.99.12), encoded by SEEE1810_RS33670.
- 2 2-methylbutanoyl-CoA(4-) + O2 → 2 2-methylcrotonoyl-CoA(4-) + 2 H2O in the cytosol. (S)-2-methylbutanoyl-CoA:oxygen 2,3-oxidoreductase (EC 1.3.8.1), encoded by SEEE1810_RS31635.
- 2-Oxoglutarate + L-leucine ⇌ 4-methyl-2-oxopentanoate + L-glutamate in the cytosol. Leucine Transaminase (EC 2.6.1.42, 2.6.1.6, 2.6.1.67), encoded by 882879.3.172_18.peg.
- 4-methyl-2-oxopentanoate + CoA + NAD+ ⇌ CO2 + Isovaleryl-CoA + NADH in the cytosol. 2-oxoisovalerate dehydrogenase (acylating; 4-methyl-2-oxopentaoate) (EC 1.2.1.25), no gene assigned.
- 3-hydroxy-2-methylpropanoate + NAD+ → 2-methyl-3-oxopropanoate + H+ + NADH in the cytosol. 3 hydroxyisobutyrate dehydrogenase (EC 1.1.1.31), encoded by SEEE1810_RS24650 or SEEE1810_RS35025.
- D-erythro-3-Methylmalate + NAD+ → 2-Oxobutanoate + CO2 + NADH in the cytosol. (2R,3S)-3-methylmalate:NAD+ oxidoreductase, encoded by 882879.3.621.peg.
- 2-Oxobutanoate + Hydroxy ethyl Thiamin diphosphate ⇌ (S)-2-Aceto-2-hydroxybutanoate + Thiamine diphosphate in the cytosol. (S)-2-Aceto-2-hydroxybutanoate pyruvate-lyase (carboxylating) (EC 2.2.1.6), encoded by 882879.3.173_7.peg or 882879.3.174_6.peg or 882879.3.4020_7.peg or 882879.3.4021_6.peg or 882879.3.624_6.peg or 882879.3.625_7.peg.
- (S)-2-Aceto-2-hydroxybutanoate ⇌ (R)-3-Hydroxy-3-methyl-2-oxopentanoate in the cytosol. (S)-2-Aceto-2-hydroxybutanoate isomerase (EC 1.1.1.86, 5.4.99.3), encoded by SEEE1810_RS24995.
- (R)-2,3-Dihydroxy-3-methylpentanoate + NADP+ ⇌ (R)-3-Hydroxy-3-methyl-2-oxopentanoate + H+ + NADPH in the cytosol. (R)-2,3-Dihydroxy-3-methylpentanoate:NADP+ oxidoreductase (EC 1.1.1.86), encoded by SEEE1810_RS24995.
- (S)-2-Aceto-2-hydroxybutanoate + H+ + NADPH ⇌ (R)-2,3-Dihydroxy-3-methylpentanoate + NADP+ in the cytosol. ketol-acid reductoisomerase (2-Acetolactate) (EC 1.1.1.86), encoded by 882879.3.166.peg.
- (R)-2,3-Dihydroxy-3-methylpentanoate → 3-methyl-2-oxopentanoate + H2O in the cytosol. Dihydroxy-acid dehydratase (2,3-dihydroxy-3-methylpentanoate) (EC 4.2.1.9), encoded by 882879.3.171.peg or 882879.3.338.peg.
- H+ + Pyruvate + Thiamine diphosphate → CO2 + Hydroxy ethyl Thiamin diphosphate in the cytosol. pyruvatethiamin diphosphate acetaldehydetransferase (EC 2.2.1.6), encoded by SEEE1810_RS34915 or ((SEEE1810_RS43005 or SEEE1810_RS25035 or SEEE1810_RS27165) and (SEEE1810_RS25030 or SEEE1810_RS27170 or SEEE1810_RS43000)) or SEEE1810_RS27355.
- (S)-2-Acetolactate + Thiamine diphosphate ⇌ Hydroxy ethyl Thiamin diphosphate + Pyruvate in the cytosol. 2-Acetolactate pyruvate-lyase (carboxylating) (EC 2.2.1.6), encoded by 882879.3.173_7.peg or 882879.3.174_6.peg or 882879.3.4020_7.peg or 882879.3.4021_6.peg or 882879.3.624_6.peg or 882879.3.625_7.peg.
- S-Acetyldihydrolipoamide + Thiamine diphosphate → Hydroxy ethyl Thiamin diphosphate + lipoamide in the cytosol. Lipoamide synthase (EC 1.2.4.1), encoded by SEEE1810_RS27355.
- 3-Carboxy-2-hydroxy-4-methylpentanoate + NAD+ ⇌ 3-Carboxy-4-methyl-2-oxopentanoate + H+ + NADH in the cytosol. 3-isopropylmalate dehydrogenase (EC 1.1.1.85), encoded by 882879.3.621.peg.
- 3-Carboxy-4-methyl-2-oxopentanoate + H+ → 4-methyl-2-oxopentanoate + CO2 in the cytosol. 2-Oxo-4-methyl-3-carboxypentanoate decarboxylation (EC 1.1.1.85), no gene assigned.
- 3-Carboxy-2-hydroxy-4-methylpentanoate ⇌ 2-Isopropylmaleate + H2O in the cytosol. 3-isopropylmalate dehydratase (EC 4.2.1.33), encoded by 882879.3.1598_15.peg or 882879.3.1599_16.peg or 882879.3.619_16.peg or 882879.3.620_15.peg.
- 2-Isopropylmaleate + H2O ⇌ 3-Carboxy-3-hydroxy-4-methylpentanoate in the cytosol. 2-isopropylmalate hydratase (EC 4.2.1.33), encoded by 882879.3.1598_15.peg or 882879.3.1599_16.peg or 882879.3.619_16.peg or 882879.3.620_15.peg.
- (R)-2,3-Dihydroxy-3-methylbutanoate + NADP+ ⇌ (S)-2-Acetolactate + H+ + NADPH in the cytosol. ketol-acid reductoisomerase (2,3-dihydroxy-3-methylbutanoate) (EC 1.1.1.86), encoded by 882879.3.166.peg.
- (S)-2-Acetolactate ⇌ 2-Oxo-3-hydroxyisovalerate in the cytosol. (S)-2-Acetolactate isomerase (EC 5.4.99.3, 1.1.1.86), encoded by 882879.3.166.peg.
- (R)-2,3-Dihydroxy-3-methylbutanoate + NADP+ ⇌ 2-Oxo-3-hydroxyisovalerate + H+ + NADPH in the cytosol. ketol-acid reductoisomerase (2,3-dihydroxy-3-methylbutanoate) (EC 1.1.1.86), encoded by 882879.3.166.peg.
- 2-methylacetoacetyl-CoA(4-) + CoA → Acetyl-CoA + Propanoyl-CoA in the cytosol. 2-Methylacetyl-CoA thiolase (EC 2.3.1.16), encoded by SEEE1810_RS24655 or SEEE1810_RS35020.
- CoA + NAD+ + Propanal → H+ + NADH + Propanoyl-CoA in the cytosol. methylmalonate-semialdehyde dehydrogenase (propanol) (EC 1.2.1.27), encoded by SEEE1810_RS28930.

Genes: SEEE1810_RS24995, SEEE1810_RS33670, 882879.3.622.peg, 882879.3.173_7.peg, 882879.3.174_6.peg, 882879.3.4020_7.peg, 882879.3.4021_6.peg, 882879.3.624_6.peg, 882879.3.625_7.peg, SEEE1810_RS34915, SEEE1810_RS43005, SEEE1810_RS25035, SEEE1810_RS27165, SEEE1810_RS25030, SEEE1810_RS27170, SEEE1810_RS43000, SEEE1810_RS27355, SEEE1810_RS31635, 882879.3.166.peg, 882879.3.171.peg, 882879.3.338.peg, SEEE1810_RS24650, SEEE1810_RS35025, 882879.3.172_18.peg, 882879.3.621.peg, 882879.3.1598_15.peg, 882879.3.1599_16.peg, 882879.3.619_16.peg, 882879.3.620_15.peg, SEEE1810_RS24655, SEEE1810_RS35020, SEEE1810_RS28930, 882879.3.487.peg

Subsystem: Valine, leucine, and isoleucine metabolism